1407463.3 (emmamglass/PATHGENN), a genome-scale metabolic model of Helicobacter pylori BM012S: subsystems with one or two reactions
The model file names no subsystems; reactions are grouped by the subsystem or pathway that their identifiers have in BiGG, VMH, KEGG or MetaCyc, so a group may be only a fragment of its pathway.
The model names genes by KEGG entries, such as mig:Metig_0166. These are probably homologs, not this organism's own genes.

S-methyl-5'-thioadenosine degradation III
1. S-Methyl-5'-Thioadenosine Amidohydrolase (rxn16503_c), EC 3.5.4.31
   H2O + 5-Methylthioadenosine + H+ ⇌ 5'-Deoxy-5'-methylthioinosine + NH3  (cytosol)
   Genes: mig:Metig_0166

Inositol phosphate metabolism
1. D-Chiro-Inositol:Nad+ Oxidoreductase (rxn16798_c), EC 1.1.1.18, 1.1.1.369
   (+)-chiro-inositol + NAD ⇌ (2R,3R,4S,5S,6R)-2,3,4,5,6-pentahydroxycyclohexanone + NADH + H+  (cytosol)
   Genes: bsau:DWV08_14330

Streptomycin biosynthesis
1. myo-Inositol:NAD+ 2-oxidoreductase (rxn00879_c), EC 1.1.1.18
   L-Inositol + NAD ⇌ 2-Inosose + NADH + H+  (cytosol)
   Genes: bsau:DWV08_14330
2. Hexokinase (rxn34232_c), EC 2.7.1.1, 2.7.1.2
   D-Glucose + ATP ⇌ ADP + H+ + D-glucose-6-phosphate  (cytosol)
   Genes: heb:U063_1419

Pentose and glucuronate interconversions
1. GALU (rxn38117_c), EC 2.7.7.9
   UTP + Glucose-1-phosphate ⇌ UDP-glucose + PPi  (cytosol)
   Genes: heb:U063_0950

molybdenum cofactor biosynthesis
1. ATP:molybdopterin adenylyltransferase (rxn16574_c), EC 2.7.7.75
   Molybdopterin + ATP ⇌ 5'-O-{[({[(5aR,8R,9aR)-2-amino-4-oxo-6-sulfanyl-7-sulfido-3,5,5a,8,9a,10-hexahydro-4H-pyrano[3,2-g]pteridin-8-yl]methoxy}phosphinato)oxy]phosphinato}adenosine + PPi  (cytosol)
   Genes: hhq:HPSH169_04100
2. Adenylyl-Molybdopterin:Molybdate Molybdate Transferase (Amp-Forming) (rxn16583_c), EC 2.10.1.1
   Molybdate + H+ + 5'-O-{[({[(5aR,8R,9aR)-2-amino-4-oxo-6-sulfanyl-7-sulfido-3,5,5a,8,9a,10-hexahydro-4H-pyrano[3,2-g]pteridin-8-yl]methoxy}phosphinato)oxy]phosphinato}adenosine ⇌ Mo-molybdopterin + H2O + AMP  (cytosol)
   Genes: heb:U063_0510 or aai:AARI_04680

Styrene degradation
1. Acrylamidase (rxn38278_c), EC 3.5.1.4
   Acrylamide + H2O → Acrylate + NH3  (cytosol)
   Genes: hpys:HPSA20_0327

Tryptophan metabolism
1. Indole Acetamide Hydrolase (rxn38702_c), EC 3.5.1.4
   Indole-3-acetamide + H2O → Indoleacetate + NH3  (cytosol)
   Genes: hpys:HPSA20_0327
2. Hydorogen-peroxide:hydrogen-peroxide oxidoreductase (rxn11962_c), EC 1.11.1.21, 1.11.1.6
   2 3-Hydroxyanthranilate + 4 O2 → 2 O2- + Cinnavalininate + 2 H2O2 + 2 H+  (cytosol)
   Genes: heb:U063_1188 or hpl:HPB8_1087

Aminoacyl-tRNA biosynthesis
1. Glu-Trna(Gln):L-Glutamine Amido-Ligase(Adp-Forming) (rxn10534_c), EC 6.3.5.7
   Glu-tRNA(Gln) + H2O + ATP + L-Glutamine ⇌ Gln-tRNA(Gln) + ADP + Phosphate + L-Glutamate + H+  (cytosol)
   Genes: heb:U063_0698 or heb:U063_0962 or heb:U063_1134
2. Asp-tRNA(Asn):L-glutamine amido-ligase (ADP-forming) (rxn11595_c), EC 6.3.5.6
   Asn-tRNA(Asn) + ADP + Phosphate + L-Glutamate + 2 H+ ⇌ Asp-tRNA(Asn) + H2O + ATP + L-Glutamine  (cytosol)
   Genes: heb:U063_0698 or heb:U063_0962 or heb:U063_1134

Phenylpropanoid biosynthesis
1. phenylacrylic acid decarboxylase (rxn02118_c), EC 4.1.1.-
   4-Coumarate + H+ → 4-Vinylphenol + CO2  (cytosol)
   Genes: heb:U063_1498
2. rxn02415 (rxn02415_c), EC 4.1.1.-
   Caffeate + H+ → 3,4-Dihydroxystyrene + CO2  (cytosol)
   Genes: heb:U063_1498

Cyanoamino acid metabolism
1. Formamidase (rxn33524_c), EC 3.5.1.49
   Formamide + H2O → Formate + NH3  (cytosol)
   Genes: heb:U063_0366
2. (5-Glutamyl)-peptide:amino-acid 5-glutamyltransferase (rxn02791_c), EC 2.3.2.2
   L-3-Cyanoalanine + L-Glutamate ⇌ gamma-Glutamyl-beta-cyanoalanine + H2O  (cytosol)
   Genes: heb:U063_1434

beta-alanine biosynthesis II
1. Propionate--Coa Ligase (rxn28089_c), EC 6.2.1.1, 6.2.1.17
   ATP + CoA + Propionate → PPi + AMP + H+ + Propionyl-CoA  (cytosol)
   Genes: heb:U063_1249 or lok:Loa_02491

superpathway of (Kdo)2-lipid A biosynthesis
1. D-Arabinose-5-Phosphate Aldose-Ketose-Isomerase (rxn32044_c), EC 5.3.1.13
   D-Ribulose5-phosphate ⇌ D-Arabinose5-phosphate  (cytosol)
   Genes: heb:U063_0244

benzoyl-CoA degradation I (aerobic)
1. Benzoyl-Coa,Nadph:Oxygen Oxidoreductase (2,3-Hydroxylating) (rxn16399_c), EC 1.14.12.21, 1.14.13.208
   O2 + Benzoyl-CoA + NADPH + H+ → 2,3-Dihydro-2,3-dihydroxybenzoyl-CoA + H2O + NADP  (cytosol)
   Genes: ppk:U875_06790

beta-Alanine metabolism
1. L-Aspartate 1-Carboxy-Lyase (Beta-Alanine-Forming) (rxn00346_c), EC 4.1.1.11, 4.1.1.15
   L-Aspartate + H+ → beta-Alanine + CO2  (cytosol)
   Genes: hey:MWE_1561 or heb:U063_0035
2. Pantoate:Beta-Alanine Ligase (Amp-Forming) (rxn35352_c), EC 6.3.2.1
   Pantoate + ATP + beta-Alanine → PPi + AMP + 2 H+ + PAN  (cytosol)
   Genes: heb:U063_0006

Kdo transfer to lipid IVA III (Chlamydia)
1. Cmp-3-Deoxy-D-Manno-Oct-2-Ulosonate:(Kdo)2-Lipid Iva 3-Deoxy-D-Manno-Oct-2-Ulosonate Transferase [(2->8) Glycosidic Bond-Forming] (rxn16607_c), EC 2.4.99.14
   CMP-KDO + kdo2-lipid iva ⇌ Kdo3-lipid IVA + CMP + H+  (cytosol)
   Genes: heb:U063_0715 or hhl:Halha_2401 or aace:A0U92_05830

enterobacterial common antigen biosynthesis
1. Udp-N-Acetyl-D-Glucosamine:Undecaprenyl-Phosphate N-Acetyl-D-Glucosamine Phosphotransferase (rxn08040_c), EC 2.7.8.33
   UDP-N-acetylglucosamine + Undecaprenylphosphate ⇌ Undecaprenyl diphospho N-acetyl-glucosamine + UMP  (cytosol)
   Genes: hpyg:HPOKI673_00050

Sphingolipid metabolism
1. Sulfatide sulfohydrolase (rxn06798_c), EC 3.1.6.1, 3.1.6.8
   Sulfatide + H2O ⇌ Cerebroside + Sulfate + H+  (cytosol)
   Genes: vir:X953_15095

Steroid hormone biosynthesis
1. Estrone 3-sulfate sulfohydrolase (rxn02798_c), EC 3.1.6.1, 3.1.6.2
   Estrone 3-sulfate + H2O → Estrone + Sulfate + H+  (cytosol)
   Genes: vir:X953_15095

Metabolism of xenobiotics by cytochrome P450
1. Trichloroethanol:NAD+ oxidoreductase (rxn32682_c), EC 1.1.1.1
   Chloral hydrate + NADH + H+ ⇌ Trichloroethanol + H2O + NAD  (cytosol)
   Genes: hya:HY04AAS1_1631

Chloroalkane and chloroalkene degradation
1. cis-3-Chloro-2-propene-1-ol:NAD+ oxidoreductase (rxn14089_c), EC 1.1.1.1
   cis-3-Chloro-2-propene-1-ol + NAD ⇌ cis-3-Chloroallyl aldehyde + NADH + H+  (cytosol)
   Genes: hya:HY04AAS1_1631
2. Reduced Ferredoxin:Acetylene Oxidoreductase (Atp-Hydrolysing) (rxn06926_c), EC 1.18.6.1
   Ethyne + H2O + ATP + H+ + Reducedferredoxin ⇌ Ethylene + ADP + Phosphate + Oxidizedferredoxin  (cytosol)
   Genes: mvu:Metvu_0884 or cfm:BJL90_12460

Naphthalene degradation
1. Alcohol:Nad+ Oxidoreductase (rxn31891_c), EC 1.1.1.1
   (2-Naphthyl)methanol + NAD ⇌ 2-Naphthaldehyde + NADH + H+  (cytosol)
   Genes: hya:HY04AAS1_1631
2. 1-Hydroxymethylnaphthalene:Nad+ Oxidoreductase (rxn04726_c), EC 1.1.1.1
   1-Naphthalenemethanol + NAD ⇌ 1-Naphthaldehyde + NADH + H+  (cytosol)
   Genes: hya:HY04AAS1_1631

Fatty Acid Degradation
1. primary_alcohol:NAD+ oxidoreductase (rxn05871_c), EC 1.1.1.1, 1.1.1.71
   1-Alcohol + NAD ⇌ RCHO + NADH + H+  (cytosol)
   Genes: hya:HY04AAS1_1631
2. Acetyl-Coa C-Acyltransferase, Putative / 3-Ketoacyl-Coa Thiolase, Putative (rxn31210_c), EC 2.3.1.9
   2 Acetyl-CoA ⇌ CoA + Acetoacetyl-CoA  (cytosol)
   Genes: heb:U063_0994

Tyrosine metabolism
1. 3,4-Dihydroxyphenylglycolaldehyde Reductase (rxn38318_c), EC 1.1.1.1
   3,4-Dihydroxymandelaldehyde + NADH + H+ ⇌ 3,4-Dihydroxyphenylethyleneglycol + NAD  (cytosol)
   Genes: hya:HY04AAS1_1631
2. L-Tyrosine Ammonia-Lyase (Trans-P-Hydroxycinnamate-Forming) (rxn00530_c), EC 4.3.1.23, 4.3.1.25
   L-Tyrosine → 4-Coumarate + NH3  (cytosol)

Retinol metabolism
1. Retinol Dehydrogenase (rxn32074_c), EC 1.1.1.1, 1.1.1.105
   Retinol + NAD ⇌ Retinal + NADH + H+  (cytosol)
   Genes: hya:HY04AAS1_1631

Synthesis and degradation of ketone bodies
1. Succinyl-Coa:Acetoacetate Coa-Transferase (rxn00290_c), EC 2.8.3.5
   Acetoacetate + Succinyl-CoA ⇌ Acetoacetyl-CoA + Succinate  (cytosol)
   Genes: hpa:HPAG1_0677 or bfv:C628_06315 or heb:U063_0995

trehalose degradation I (low osmolarity)
1. R06113 (rxn15074_c), EC 3.2.1.122, 3.2.1.93
   H2O + Trehalose 6-phosphate ⇌ beta-D-Glucose + beta-D-Glucose 6-phosphate  (cytosol)
   Genes: elp:P12B_c3817

cyanate degradation
1. Carbonic acid hydro-lyase (rxn37640_c), EC 4.2.1.1
   H+ + H2CO3 ⇌ H2O + CO2  (cytosol)
   Genes: arq:BWQ92_12045 or alg:AQULUS_11450 or heb:U063_0004 or hpt:HPSAT_05725

Limonene and pinene degradation
1. Perillyl-alcohol:NAD+ oxidoreductase (rxn02772_c), EC 1.1.1.144
   Perillyl alcohol + NAD ⇌ Perillaldehyde + NADH + H+  (cytosol)
   Genes: ag:AAC25032

Biosynthesis of unsaturated fatty acids
1. rxn07573 (rxn07573_c), EC 1.1.1.-
   3-Oxostearoyl-CoA + NADPH + H+ ⇌ 3-Hydroxystearoyl-CoA + NADP  (cytosol)
   Genes: heb:U063_0867 or pmx:PERMA_1399

Sulfur metabolism
1. 3'-Phospho-5'-Adenylyl Sulfate 3'-Phosphohydrolase (rxn33222_c), EC 3.1.3.7
   H2O + 3-phosphoadenylylsulfate → Phosphate + APS  (cytosol)
   Genes: capn:CBG49_08815
2. dimethyl sulfide:menaquinone oxidoreductase (rxn16343_c), EC 1.8.5.3
   Methyl sulfide + H2O + mql7 ⇌ DMSO + Menaquinol  (cytosol)
   Genes: baci:B1NLA3E_19170

Glycosphingolipid biosynthesis - ganglio series
1. N-Acetyl-D-galactosaminyl-(N-acetylneuraminyl)-D-galactosyl-D- glucosylceramide N-acetylhexosaminohydrolase (rxn15478_c), EC 3.2.1.52
   GM2 + H2O ⇌ N-Acetyl-beta-D-galactosamine + GM3  (cytosol)
   Genes: gdj:Gdia_1396

Biosynthesis of ansamycins
1. 1-deoxy-1-imino-D-erythrose 4-phosphate synthase (rxn38499_c), EC 2.2.1.1
   Aminofructose 6-phosphate + ribose-5-phosphate ⇌ Iminoerythrose 4-phosphate + Sedoheptulose7-phosphate  (cytosol)
   Genes: heb:U063_1292

Carbon fixation in photosynthetic organisms
1. Transketolase, Putative (rxn31366_c), EC 2.2.1.1
   D-fructose-6-phosphate + Glyceraldehyde3-phosphate ⇌ D-Xylulose5-phosphate + D-Erythrose4-phosphate  (cytosol)
   Genes: heb:U063_1292
2. Sedoheptulose 1,7-Bisphosphate D-Glyceraldehyde-3-Phosphate-Lyase (rxn31868_c), EC 4.1.2.-, 4.1.2.13
   Glycerone-phosphate + D-Erythrose4-phosphate ⇌ Sedoheptulose 1,7-bisphosphate  (cytosol)
   Genes: heb:U063_0514

Galactose metabolism
1. 4-epimerase (rxn38829_c), EC 5.1.3.2
   UDP-glucose ⇌ UDP-galactose  (cytosol)
   Genes: heb:U063_1409

Benzoate degradation
1. 4-oxalocrotonate tautomerase (rxn02788_c), EC 5.3.2.-, 5.3.2.6
   2-Hydroxymuconate ⇌ 4-Oxalocrotonate  (cytosol)
   Genes: hhp:HPSH112_04800

Xylene degradation
1. 2-Hydroxy-5-Methyl-Cis,Cis-Muconate 2-Oxo-5-Methyl-Cis-Muconate Isomerase (rxn03690_c), EC 5.3.2.-
   2-Hydroxy-5-methyl-cis,cis-muconate ⇌ 2-Oxo-5-methyl-cis-muconate  (cytosol)
   Genes: hhp:HPSH112_04800

base-degraded thiamine salvage
1. 4-amino-5-aminomethyl-2-methylpyrimidine aminohydrolase (rxn16839_c), EC 3.5.99.2
   NH3 + Toxopyrimidine → (4-amino-2-methylpyrimidin-5-yl)methanaminium + H2O + H+  (cytosol)
   Genes: heb:U063_0319

D-Alanine metabolism
1. ALAR (rxn38030_c), EC 5.1.1.1
   L-Alanine ⇌ D-Alanine  (cytosol)
   Genes: heb:U063_0735
2. ALAALAr (rxn38070_c), EC 6.3.2.4
   ATP + 2 D-Alanine → ADP + Phosphate + H+ + Ala-Ala  (cytosol)
   Genes: heb:U063_1042

Fatty acid elongation
1. Acetyl-Coa C-Acyltransferase, Putative / 3-Ketoacyl-Coa Thiolase, Putative (rxn19980_c), EC 2.3.1.16, 2.3.1.9
   Butyryl-CoA + Acetyl-CoA ⇌ 3-Oxohexanoyl-CoA + CoA  (cytosol)
   Genes: heb:U063_0994

superpathway of seleno-compound metabolism
1. O3-Acetyl-L-serine acetate-lyase (adding hydrogen sulfide) (rxn35480_c), EC 2.5.1.47
   O-Acetyl-L-serine + Selenide ⇌ Selenocysteine + Acetate  (cytosol)
   Genes: heb:U063_0450

pyruvate fermentation to ethanol II
1. Pyruvate Carboxy-Lyase (Acetaldehyde-Forming) (rxn00168_c), EC 4.1.1.1
   Pyruvate + H+ → Acetaldehyde + CO2  (cytosol)

vanillin biosynthesis I
1. RXN-8871 (rxn25201_c), EC 3.5.1.-
   H2O + 4-Coumarate → p-Hydroxybenzaldehyde + Acetate  (cytosol)

urea degradation II
1. Urea Amidohydrolase (rxn30324_c), EC 3.5.1.5
   H2O + 2 H+ + Urea → CO2 + 2 NH3  (cytosol)

iron reduction and absorption
1. RXN-9458.ce (rxn25583_c)
   2 Fe2+ [extracellular] → 2 Fe2+ [cytosol]

L-lysine fermentation to acetate and butanoate
1. R125-RXN (rxn20665_c), EC 2.3.1.247
   (S)-5-Amino-3-oxohexanoate + Acetyl-CoA → 3-Aminobutanoyl-CoA + Acetoacetate  (cytosol)

Toluene degradation
1. 4-Hydroxybenzaldehyde:NADP+ oxidoreductase (rxn00958_c), EC 1.2.1.7
   H2O + NADP + p-Hydroxybenzaldehyde → NADPH + 2 H+ + 4-Hydroxybenzoate  (cytosol)